AGORA2 Yersinia enterocolitica IP 10393: Nucleotide interconversion
Organism: Yersinia enterocolitica IP 10393
85 reactions and 67 genes.

1. 2,3-Cyclic UMP 3-nucleotidohydrolase, EC 3.1.4.16
   2,3-cyclic UMP(1-) + H2O -> 3-UMP(2-) + H+  (cytosol)
   Genes: D322_RS07220 or D322_RS00430 or WP_005156343.1

2. 2,3-Cyclic CMP 3-nucleotidohydrolase, EC 3.1.4.16
   2,3-Cyclic CMP + H2O -> 3-cmp + H+  (cytosol)
   Genes: D322_RS00430 or D322_RS07220 or WP_005156343.1

3. 2,3-Cyclic AMP 3-nucleotidohydrolase, EC 3.1.4.16
   2,3-Cyclic AMP + H2O -> 3-AMP(2-) + H+  (cytosol)
   Genes: D322_RS00430 or D322_RS07220 or WP_005156343.1

4. 2,3-Cyclic GMP 3-nucleotidohydrolase, EC 3.1.4.16
   2,3-Cyclic GMP + H2O -> 3-GMP + H+  (cytosol)
   Genes: D322_RS00430 or D322_RS07220 or WP_005156343.1

5. Adenylate Kinase, EC 2.7.4.3
   AMP + ATP <-> 2 ADP  (cytosol)
   Genes: 1243181.3.2765_17.peg

6. Adentylate Kinase (GTP), EC 2.7.4.10, 2.7.4.4
   AMP + GTP <-> ADP + GDP  (cytosol)
   Genes: 1243181.3.2765_17.peg

7. Adenylate Cyclase, EC 4.6.1.1
   ATP -> 3,5-cyclic AMP(1-) + Diphosphate  (cytosol)
   Genes: (D322_RS14765 or D322_RS04665 or WP_005158895.1 or WP_005166106.1 or D322_RS07505) or (D322_RS14765 or WP_005158895.1 or WP_005166106.1 or D322_RS04665 or D322_RS07505) or WP_005160983.1

8. 3, 5-Cyclic-Nucleotide Phosphodiesterase, EC 3.1.4.17, 3.1.4.53
   3,5-cyclic AMP(1-) + H2O -> AMP + H+  (cytosol)
   Genes: D322_RS07135 or WP_005163397.1 or D322_RS04610

9. ADPribose Diphosphatase, EC 3.6.1.13
   ADPribose + H2O -> AMP + 2 H+ + alpha-D-Ribose 5-phosphate  (cytosol)
   Genes: WP_005161801.1 or D322_RS04620

10. Adenosine Monophosphate Deaminase, EC 3.5.4.17, 3.5.4.6
   AMP + H2O + H+ -> IMP + Ammonium  (cytosol)
   Genes: WP_005165156.1

11. Adenylosuccinate Synthase, EC 6.3.4.4
   L-aspartate + GTP + IMP -> N6-(1,2-Dicarboxyethyl)-AMP + GDP + 2 H+ + phosphate  (cytosol)
   Genes: 1243181.3.4156.peg

12. IMP Dehydrogenase, EC 1.1.1.205
   H2O + IMP + NAD+ -> H+ + NADH + Xanthosine 5-phosphate  (cytosol)
   Genes: 1243181.3.216_19.peg

13. GMP Synthase, EC 6.3.5.2
   ATP + L-glutamine + H2O + Xanthosine 5-phosphate -> AMP + L-glutamate + GMP + 2 H+ + Diphosphate  (cytosol)
   Genes: 1243181.3.214_17.peg

14. Guanylate Kinase (GMP:ATP), EC 2.7.4.8
   ATP + GMP <-> ADP + GDP  (cytosol)
   Genes: (WP_004704191.1 or D322_RS14225) or (WP_004704191.1 or D322_RS14225)

15. guanylate kinase (GMPdATP), EC 2.7.4.8
   dATP + GMP <-> dADP + GDP  (cytosol)
   Genes: D322_RS14225 or WP_004704191.1

16. adenylate kinase (dATP)
   AMP + dATP <-> ADP + dADP  (cytosol)
   Genes: 1243181.3.2765_17.peg

17. Nucleoside-Diphosphate Kinase (ATP:dADP), EC 2.7.4.6
   ATP + dADP <-> ADP + dATP  (cytosol)
   Genes: D322_RS17770 or WP_005159537.1

18. ATP:AMP Phosphotransferase Ec:2.7.4.11
   ATP + dAMP(2-) <-> ADP + dADP  (cytosol)
   Genes: D322_RS06565 or WP_005158184.1

19. GMP Reductase, EC 1.7.1.7
   GMP + 2 H+ + NADPH -> IMP + NADP+ + Ammonium  (cytosol)
   Genes: 1243181.3.3724.peg

20. 5-Nucleotidase (GMP), EC 3.1.3.5
   GMP + H2O -> Guanosine + phosphate  (cytosol)
   Genes: D322_RS07220 or D322_RS06630

21. Guanosine ribohydrolase, EC 3.2.2.1
   Guanosine + H2O -> Guanine + D-ribose  (cytosol)
   Genes: D322_RS04165

22. guanosine kinase, EC 2.7.1.73
   ATP + Guanosine -> ADP + GMP + H+  (cytosol)
   Genes: D322_RS06615

23. Guanosine Aminohydrolase, EC 3.5.4.15
   Guanosine + H2O + H+ <-> Ammonium + xanthosine  (cytosol)
   Genes: D322_RS08090

24. Purine-Nucleoside Phosphorylase (Xanthosine), EC 2.4.2.-, 2.4.2.1
   phosphate + xanthosine <-> alpha-D-Ribose 1-phosphate + Xanthine  (cytosol)
   Genes: (D322_RS02960 or D322_RS10885) or WP_005159070.1

25. Purine-Nucleoside Phosphorylase (Adenosine), EC 2.4.2.1
   Adenosine + phosphate <-> Adenine + alpha-D-Ribose 1-phosphate  (cytosol)
   Genes: (D322_RS10885 or D322_RS02960) or WP_005159070.1

26. Xanthosine hydrolase, EC 3.2.2.8
   H2O + xanthosine -> D-ribose + Xanthine  (cytosol)
   Genes: D322_RS04165

27. 5-Nucleotidase (XMP), EC 3.1.3.5
   H2O + Xanthosine 5-phosphate -> phosphate + xanthosine  (cytosol)
   Genes: D322_RS07220 or D322_RS06630

28. Ap4A hydrolase, EC 3.6.1.41
   P(1),P(4)-bis(5-adenosyl) tetraphosphate(4-) + H2O -> 2 ADP + 2 H+  (cytosol)
   Genes: D322_RS02725

29. 3, 5-Bisphosphate Nucleotidase, EC 3.1.3.7, 3.1.3.97
   H2O + adenosine 3,5-bismonophosphate(4-) -> AMP + phosphate  (cytosol)
   Genes: D322_RS00425

30. 3,5-Cyclic-nucleotide 5-nucleotidohydrolase
   3,5-Cyclic nucleotide + H2O <-> Nucleoside 5-phosphate  (cytosol)
   Genes: D322_RS07135 or D322_RS04610 or WP_005163397.1

31. ATPcytidine 5-Phosphotransferase, EC 2.7.1.213, 2.7.1.48
   ATP + Cytidine -> ADP + CMP + H+  (cytosol)
   Genes: D322_RS07970 or WP_005162352.1

32. cytidine kinase (GTP), EC 2.7.1.213, 2.7.1.48
   Cytidine + GTP -> CMP + GDP + H+  (cytosol)
   Genes: D322_RS07970 or WP_005162352.1

33. Cytidylate Kinase (CMP), EC 2.7.4.14, 2.7.4.25
   ATP + CMP <-> ADP + CDP  (cytosol)
   Genes: D322_RS16985 or WP_005159905.1

34. adenylate kinase (CTP)
   AMP + CTP <-> ADP + CDP  (cytosol)
   Genes: 1243181.3.2765_17.peg

35. Nucleoside-Diphosphate Kinase (ATP:CDP), EC 2.7.4.6
   ATP + CDP <-> ADP + CTP  (cytosol)
   Genes: D322_RS17770 or WP_005159537.1

36. dCTP deaminase, EC 3.5.4.13
   CTP + H2O + H+ -> Ammonium + UTP  (cytosol)
   Genes: D322_RS07975

37. CTP Synthase (NH3), EC 6.3.4.2
   ATP + Ammonium + UTP -> ADP + CTP + 2 H+ + phosphate  (cytosol)
   Genes: D322_RS02180 or (WP_005165407.1 or D322_RS08540)

38. ribonucleoside-triphosphate reductase (CTP), EC 1.17.4.2
   CTP + Reduced thioredoxin -> dCTP + H2O + Oxidized thioredoxin  (cytosol)
   Genes: D322_RS00050

39. adenylate kinase (dCTP)
   AMP + dCTP <-> ADP + dCDP  (cytosol)
   Genes: 1243181.3.2765_17.peg

40. Cytidylate Kinase (dCMP), EC 2.7.4.13, 2.7.4.14, 2.7.4.25
   ATP + dCMP <-> ADP + dCDP  (cytosol)
   Genes: WP_005159905.1 or D322_RS16985

41. Nucleoside-Diphosphate Kinase (ATP:dCDP), EC 2.7.4.6
   ATP + dCDP <-> ADP + dCTP  (cytosol)
   Genes: D322_RS17770 or WP_005159537.1

42. dCTP deaminase, EC 3.5.4.13
   dCTP + H2O + H+ -> dUTP + Ammonium  (cytosol)
   Genes: D322_RS07975

43. adenylate kinase (dUTP)
   AMP + dUTP <-> ADP + dUDP  (cytosol)
   Genes: 1243181.3.2765_17.peg

44. Nucleoside-Diphosphate Kinase (ATP:dUDP), EC 2.7.4.6
   ATP + dUDP <-> ADP + dUTP  (cytosol)
   Genes: D322_RS17770 or WP_005159537.1

45. ATP:dUMP Phosphotransferase, EC 3.2.1.18
   ATP + dUMP <-> ADP + dUDP  (cytosol)
   Genes: (D322_RS14225 or WP_004704191.1) or WP_005157960.1

46. UTPcytidine 5-phosphotransferase, EC 2.7.1.48
   Cytidine + UTP -> CMP + H+ + UDP  (cytosol)
   Genes: D322_RS07970 or WP_005162352.1

47. Nucleoside-Diphosphate Kinase (ATP:UDP), EC 2.7.4.6
   ATP + UDP <-> ADP + UTP  (cytosol)
   Genes: 1243181.3.199_16.peg

48. ribonucleoside-triphosphate reductase (UTP), EC 1.17.4.2
   Reduced thioredoxin + UTP -> dUTP + H2O + Oxidized thioredoxin  (cytosol)
   Genes: D322_RS00050

49. Uridine triphosphate:AMP phosphotransferase, EC 2.7.4.10
   AMP + UTP <-> ADP + UDP  (cytosol)
   Genes: 1243181.3.2765_17.peg

50. Ribonucleoside-Diphosphate Reductase (CDP), EC 1.17.4.1
   CDP + Reduced thioredoxin -> dCDP + H2O + Oxidized thioredoxin  (cytosol)
   Genes: D322_RS16285 or (D322_RS18330 and D322_RS18325 and D322_RS18335) or D322_RS16290

51. Deoxyguanylate Kinase (dGMP:ATP), EC 2.7.4.12, 2.7.4.13, 2.7.4.8
   ATP + dGMP <-> ADP + dGDP  (cytosol)
   Genes: (WP_004704191.1 or D322_RS14225) or (WP_004704191.1 or D322_RS14225)

52. adenylate kinase (dGTP)
   AMP + dGTP <-> ADP + dGDP  (cytosol)
   Genes: 1243181.3.2765_17.peg

53. Nucleoside-Diphosphate Kinase (ATP:dGDP), EC 2.7.4.6
   ATP + dGDP <-> ADP + dGTP  (cytosol)
   Genes: D322_RS17770 or WP_005159537.1

54. Nucleoside triphosphate tripolyhydrolase, EC 3.1.5.1
   dGTP + H2O -> Deoxyguanosine + triphosphate(5-)  (cytosol)
   Genes: WP_005164096.1

55. adenylate kinase (Inorganic triphosphate), EC 2.7.4.3
   AMP + triphosphate(5-) <-> ADP + Diphosphate  (cytosol)
   Genes: WP_005158184.1 or D322_RS06565

56. Deoxyuridine Kinase (ATP:Deoxyuridine), EC 2.7.1.145, 2.7.1.21
   ATP + Deoxyuridine -> ADP + dUMP + H+  (cytosol)
   Genes: (D322_RS11355 or WP_005164158.1) or WP_005163305.1

57. Thymidylate Synthase, EC 2.1.1.45
   dUMP + 5,10-Methylenetetrahydrofolate -> 7,8-Dihydrofolate + dTMP  (cytosol)
   Genes: 1243181.3.3871_20.peg

58. DTMP Kinase, EC 2.7.4.12, 2.7.4.13, 2.7.4.9
   ATP + dTMP -> ADP + dTDP  (cytosol)
   Genes: D322_RS09030 or WP_005157960.1

59. adenylate kinase (dTTP)
   AMP + dTTP <-> ADP + dTDP  (cytosol)
   Genes: 1243181.3.2765_17.peg

60. Nucleoside-Diphosphate Kinase (ATP:dTDP), EC 2.7.4.6
   ATP + dTDP <-> ADP + dTTP  (cytosol)
   Genes: D322_RS17770 or WP_005159537.1

61. Deoxyuridine Phosphorylase, EC 2.4.2.1, 2.4.2.2, 2.4.2.3, 2.4.2.4
   Deoxyuridine + phosphate <-> 2-Deoxy-D-ribose 1-phosphate + uracil  (cytosol)
   Genes: (D322_RS02960 or D322_RS10885) or WP_005159070.1

62. guanosine-5-triphosphate,3-diphosphate diphosphatase, EC 3.6.1.40
   Guanosine 3-diphosphate 5-triphosphate + H2O -> H+ + phosphate + Guanosine 3,5-bis(diphosphate)  (cytosol)
   Genes: D322_RS01075

63. guanosine-3,5-bis(diphosphate) 3-diphosphatase, EC 3.1.7.2
   H2O + Guanosine 3,5-bis(diphosphate) -> GDP + Diphosphate  (cytosol)
   Genes: D322_RS14235

64. Guanylate Cyclase, EC 4.6.1.1, 4.6.1.2
   GTP -> 3,5-cyclic GMP(1-) + Diphosphate  (cytosol)
   Genes: WP_005160983.1

65. 3, 5-Cyclic-Nucleotide Phosphodiesterase, EC 3.1.4.17, 3.1.4.35
   3,5-cyclic GMP(1-) + H2O -> GMP + H+  (cytosol)
   Genes: D322_RS07135 or D322_RS04610 or WP_005163397.1

66. Inosine hydrolase, EC 3.2.2.8
   H2O + Inosine -> Hypoxanthine + D-ribose  (cytosol)
   Genes: D322_RS04165 or WP_005164746.1

67. Nucleoside-Diphosphate Kinase (ATP:GDP), EC 2.7.4.6
   ATP + GDP <-> ADP + GTP  (cytosol)
   Genes: D322_RS17770 or WP_005159537.1

68. Nucleoside-Diphosphate Kinase (ATP:DIDP), EC 2.7.4.6
   ATP + dIDP <-> ADP + dITP(4-)  (cytosol)
   Genes: WP_005159537.1

69. ATP:nucleoside-phosphate phosphotransferase
   ATP + Nucleoside phosphate <-> ADP + Nucleoside diphosphate  (cytosol)
   Genes: WP_004704191.1 or D322_RS14225

70. 5-Nucleotidase (dAMP), EC 3.1.3.5, 3.1.3.89
   dAMP(2-) + H2O -> 2-deoxyadenosine + phosphate  (cytosol)
   Genes: D322_RS06630 or D322_RS07220

71. Deoxyadenosine Deaminase, EC 3.5.4.4
   2-deoxyadenosine + H2O + H+ -> Deoxyinosine + Ammonium  (cytosol)
   Genes: WP_005164774.1 or D322_RS10615

72. 5-Nucleotidase (AMP), EC 3.1.3.5
   AMP + H2O -> Adenosine + phosphate  (cytosol)
   Genes: D322_RS06630 or D322_RS07220

73. Adenosine Kinase, EC 2.7.1.20, 2.7.1.74
   Adenosine + ATP -> ADP + AMP + H+  (cytosol)
   Genes: D322_RS02450 or WP_005156836.1

74. 5-Nucleotidase (dGMP), EC 3.1.3.5, 3.1.3.89
   dGMP + H2O -> Deoxyguanosine + phosphate  (cytosol)
   Genes: D322_RS07220 or D322_RS06630

75. Ribonucleoside-Diphosphate Reductase (ADP), EC 1.17.4.1
   ADP + Reduced thioredoxin -> dADP + H2O + Oxidized thioredoxin  (cytosol)
   Genes: D322_RS16285 or (D322_RS18325 and D322_RS18335 and D322_RS18330) or D322_RS16290

76. Ribonucleoside-Diphosphate Reductase (GDP), EC 1.17.4.1
   GDP + Reduced thioredoxin -> dGDP + H2O + Oxidized thioredoxin  (cytosol)
   Genes: D322_RS16285 or (D322_RS18325 and D322_RS18335 and D322_RS18330) or D322_RS16290

77. Ribonucleoside-Diphosphate Reductase (UDP), EC 1.17.4.1
   Reduced thioredoxin + UDP -> dUDP + H2O + Oxidized thioredoxin  (cytosol)
   Genes: D322_RS16285 or (D322_RS18335 and D322_RS18325 and D322_RS18330) or D322_RS16290

78. ribonucleoside-triphosphate reductase (ATP), EC 1.17.4.2
   ATP + Reduced thioredoxin -> dATP + H2O + Oxidized thioredoxin  (cytosol)
   Genes: D322_RS00050

79. ribonucleoside-triphosphate reductase (GTP), EC 1.17.4.2
   GTP + Reduced thioredoxin -> dGTP + H2O + Oxidized thioredoxin  (cytosol)
   Genes: D322_RS00050

80. Sulfate Adenylyltransferase, EC 2.7.7.4
   ATP + H+ + sulfate -> 5-adenylyl sulfate(2-) + Diphosphate  (cytosol)
   Genes: 1243181.3.3436_10.peg or 1243181.3.3437_9.peg

81. Adenylyl-Sulfate Kinase, EC 2.7.1.25
   5-adenylyl sulfate(2-) + ATP -> ADP + H+ + Phosphoadenosine phosphosulfate  (cytosol)
   Genes: 1243181.3.3438.peg

82. Thymidine Kinase (ATP:Thymidine), EC 2.7.1.145, 2.7.1.21
   ATP + Thymidine -> ADP + dTMP + H+  (cytosol)
   Genes: (WP_005164158.1 or D322_RS11355) or WP_005163305.1

83. UMP Kinase, EC 2.7.4.14, 2.7.4.22, 2.7.4.4
   ATP + UMP <-> ADP + UDP  (cytosol)
   Genes: (WP_005158184.1 or D322_RS06565) or (D322_RS14225 or WP_004704191.1)

84. ITPcytidine 5-phosphotransferase, EC 2.7.4.14
   Cytidine + ITP(3-) -> CMP + H+ + IDP(3-)  (cytosol)
   Genes: D322_RS16985 or WP_005159905.1

85. Nucleoside-Diphosphate Kinase (ATP:IDP), EC 2.7.4.6
   ATP + IDP(3-) <-> ADP + ITP(3-)  (cytosol)
   Genes: D322_RS17770 or WP_005159537.1